Valine, leucine, and isoleucine metabolism in Bacteroides ureolyticus DSM 20703
Subsystem of AGORA 1.03 Bacteroides ureolyticus DSM 20703, a genome-scale metabolic model of Bacteroides ureolyticus DSM 20703. It holds 22 reactions and 13 genes.

reaction | equation | compartment | EC | gene rule | PMID
dihydroxy-acid dehydratase (2,3-dihydroxy-3-methylbutanoate) | (R)-2,3-Dihydroxy-3-methylbutanoate -> 3-methyl-2-oxobutanoate + Water | cytosol | 4.2.1.9 | 1121102.3.peg.584 | -
3-methyl-2-oxobutanoate synthase | 3-Carboxy-3-hydroxy-4-methylpentanoate + Coenzyme A + proton <-> 3-methyl-2-oxobutanoate + Acetyl-CoA + Water | cytosol | - | 1121102.3.peg.1332 | -
2-oxoisovalerate dehydrogenase (acylating; 3-methyl-2-oxobutanoate) | 3-methyl-2-oxobutanoate + Coenzyme A + Nicotinamide adenine dinucleotide -> carbon dioxide + isobutyryl-CoA(4-) + Nicotinamide adenine dinucleotide - reduced | cytosol | 1.2.1.25 | - | -
Valine Transaminase | 2-Oxoglutarate + L-valine <-> 3-methyl-2-oxobutanoate + L-glutamate(1-) | cytosol | 2.6.1.42, 2.6.1.6 | 1121102.3.peg.481 | -
Isoleucine Transaminase | 2-Oxoglutarate + L-isoleucine <-> 3-methyl-2-oxopentanoate + L-glutamate(1-) | cytosol | 2.6.1.42 | 1121102.3.peg.481 | -
2-oxoisovalerate dehydrogenase (acylating; 3-methyl-2-oxopentanoate) | 3-methyl-2-oxopentanoate + Coenzyme A + Nicotinamide adenine dinucleotide -> 2-methylbutanoyl-CoA(4-) + carbon dioxide + Nicotinamide adenine dinucleotide - reduced | cytosol | 1.2.1, 1.2.1.25 | unknown gene | -
Leucine Transaminase | 2-Oxoglutarate + L-leucine <-> 4-methyl-2-oxopentanoate + L-glutamate(1-) | cytosol | 2.6.1.42, 2.6.1.6, 2.6.1.67 | 1121102.3.peg.481 | -
2-oxoisovalerate dehydrogenase (acylating; 4-methyl-2-oxopentaoate) | 4-methyl-2-oxopentanoate + Coenzyme A + Nicotinamide adenine dinucleotide <-> carbon dioxide + Isovaleryl-CoA + Nicotinamide adenine dinucleotide - reduced | cytosol | 1.2.1, 1.2.1.25 | unknown gene | -
3-isopropylmalate dehydrogenase (EC 1.1.1.85) | 3-Carboxy-2-hydroxy-4-methylpentanoate + Nicotinamide adenine dinucleotide <-> 3-Carboxy-4-methyl-2-oxopentanoate + proton + Nicotinamide adenine dinucleotide - reduced | cytosol | - | 1121102.3.peg.302 | -
2-Oxo-4-methyl-3-carboxypentanoate decarboxylation | 3-Carboxy-4-methyl-2-oxopentanoate + proton -> 4-methyl-2-oxopentanoate + carbon dioxide | cytosol | 1.1.1.85 | g.29563.CDS.369 | -
3-isopropylmalate dehydratase | 3-Carboxy-2-hydroxy-4-methylpentanoate <-> 2-Isopropylmaleate + Water | cytosol | 4.2.1.33 | 1121102.3.peg.1395 or 1121102.3.peg.301 | -
2-isopropylmalate hydratase | 2-Isopropylmaleate + Water <-> 3-Carboxy-3-hydroxy-4-methylpentanoate | cytosol | 4.2.1.33 | g.29563.CDS.243 or g.29563.CDS.1799 or (g.29563.CDS.243 and g.29563.CDS.1799) | -
ketol-acid reductoisomerase (2,3-dihydroxy-3-methylbutanoate) | (R)-2,3-Dihydroxy-3-methylbutanoate + Nicotinamide adenine dinucleotide phosphate <-> (S)-2-Acetolactate + proton + Nicotinamide adenine dinucleotide phosphate - reduced | cytosol | 1.1.1.383, 1.1.1.86 | 1121102.3.peg.1008 | -
2-Acetolactate pyruvate-lyase (carboxylating) | (S)-2-Acetolactate + Thiamine diphosphate <-> Hydroxy ethyl Thiamin diphosphate + pyruvate | cytosol | 2.2.1.6 | 1121102.3.peg.1048 or 1121102.3.peg.1049 | -
(S)-2-Aceto-2-hydroxybutanoate pyruvate-lyase (carboxylating) | 2-Oxobutanoate + Hydroxy ethyl Thiamin diphosphate <-> (S)-2-Aceto-2-hydroxybutanoate + Thiamine diphosphate | cytosol | - | 1121102.3.peg.1048 or 1121102.3.peg.1049 | -
(S)-2-Aceto-2-hydroxybutanoate isomerase | (S)-2-Aceto-2-hydroxybutanoate <-> (R)-3-Hydroxy-3-methyl-2-oxopentanoate | cytosol | - | g.29563.CDS.1174 or g.29563.CDS.1174 | -
(R)-2,3-Dihydroxy-3-methylpentanoate:NADP+ oxidoreductase | (R)-2,3-Dihydroxy-3-methylpentanoate + Nicotinamide adenine dinucleotide phosphate <-> (R)-3-Hydroxy-3-methyl-2-oxopentanoate + proton + Nicotinamide adenine dinucleotide phosphate - reduced | cytosol | - | g.29563.CDS.1174 or g.29563.CDS.1174 | -
ketol-acid reductoisomerase (2-Acetolactate) | (S)-2-Aceto-2-hydroxybutanoate + proton + Nicotinamide adenine dinucleotide phosphate - reduced <-> (R)-2,3-Dihydroxy-3-methylpentanoate + Nicotinamide adenine dinucleotide phosphate | cytosol | 1.1.1.86 | 1121102.3.peg.1008 | -
Dihydroxy-acid dehydratase (2,3-dihydroxy-3-methylpentanoate) | (R)-2,3-Dihydroxy-3-methylpentanoate -> 3-methyl-2-oxopentanoate + Water | cytosol | 4.2.1.9 | 1121102.3.peg.584 | -
pyruvatethiamin diphosphate acetaldehydetransferase | proton + pyruvate + Thiamine diphosphate -> carbon dioxide + Hydroxy ethyl Thiamin diphosphate | cytosol | - | 1121102.3.peg.1048 or 1121102.3.peg.1049 | -
(S)-2-Acetolactate isomerase | (S)-2-Acetolactate <-> 2-Oxo-3-hydroxyisovalerate | cytosol | - | g.29563.CDS.1174 | -
ketol-acid reductoisomerase (2,3-dihydroxy-3-methylbutanoate) | (R)-2,3-Dihydroxy-3-methylbutanoate + Nicotinamide adenine dinucleotide phosphate <-> 2-Oxo-3-hydroxyisovalerate + proton + Nicotinamide adenine dinucleotide phosphate - reduced | cytosol | - | 1121102.3.peg.1008 | -